Pathway: Bacterial secretion system - Bacillus sp. YP1
KEGG pathway bacy03070
Organism: Bacillus sp. YP1 (Prokaryotes > Bacteria > Bacilli > Bacillus)
Genes are placed on KEGG's reference pathway by orthology. The organism may not use every step.
Class: Environmental Information Processing > Membrane transport

## Genes
QF06_12015: preprotein translocase subunit SecD [K12257]
QF06_19575: preprotein translocase subunit SecE [K03073]
QF06_15170: preprotein translocase subunit SecG [K03075]
QF06_19755: preprotein translocase subunit SecY [K03076]
QF06_12040: preprotein translocase subunit YajC [K03210]
QF06_10135: OxaA-like protein precursor [K03217]
QF06_18960: OxaA-like protein precursor [K03217]
QF06_16035: preprotein translocase subunit SecA [K03070; EC 7.4.2.8]
QF06_07000: cell division protein FtsY [K03110]
QF06_07015: signal recognition particle [K03106; EC 3.6.5.4]
QF06_00270: preprotein translocase subunit TatA [K03116]
QF06_01945: preprotein translocase subunit TatA [K03116]
QF06_07920: preprotein translocase subunit TatA [K03116]
QF06_00275: preprotein translocase subunit TatC [K03118]
QF06_01950: preprotein translocase subunit TatC [K03118]
